Organism: Homo sapiens
Category: Metabolic

Summary
A triglyceride (TG, triacylglycerol, TAG, or triacylglyceride) is an ester derived from glycerol and three fatty acids. Triglycerides are the main constituents of body fat in humans and other animals, as well as vegetable fat. They are also present in the blood to enable the bidirectional transference of adipose fat and blood glucose from the liver, and are a major component of human skin oils. (Wikipedia) De novo biosynthesis of triglycerides is also known as the phosphatidic acid pathway, and it is mainly associated with the liver and adipose tissue. All membrane-localized enzymes are coloured dark green in the image. First, dihydroxyacetone phosphate (or glycerone phosphate) from glycolysis is used by the cytosolic enzyme glycerol-3-phosphate dehydrogenase [NAD(+)] to synthesize sn-glycerol 3-phosphate. Second, the mitochondrial outer membrane enzyme glycerol-3-phosphate acyltransferase esterifies an acyl-group to the sn-1 position of sn-glycerol 3-phosphate to form 1-acyl-sn-glycerol 3-phosphate (lysophosphatidic acid or LPA). The next three steps are localized to the endoplasmic reticulum membrane. The enzyme 1-acyl-sn-glycerol-3-phosphate acyltransferase converts LPA into phosphatidic acid (1,2-diacyl-sn-glycerol 3-phosphate) by esterifying an acyl-group to the sn-2 position of the glycerol backbone. Next, magnesium-dependent phosphatidate phosphatase catalyzes the conversion of phosphatidic acid into diacylglycerol. Last, the enzyme diacylglycerol O-acyltransferase synthesizes triacylglycerol from diacylglycerol and a fatty acyl-CoA.

Reactions
1. NADH + Dihydroxyacetone phosphate + Hydrogen Ion => NAD + Glycerol 3-phosphate; catalysed by Glycerol-3-phosphate dehydrogenase [NAD(+)], cytoplasmic (GPD1)
2. Decanoyl-CoA + Glycerol 3-phosphate => Coenzyme A + LPA(10:0/0:0); catalysed by Glycerol-3-phosphate acyltransferase 1, mitochondrial (GPAM)
3. Anteisoheptadecanoyl-CoA + LPA(10:0/0:0) => Coenzyme A + PA(10:0/a-17:0); catalysed by 1-acyl-sn-glycerol-3-phosphate acyltransferase alpha (AGPAT1)
4. PA(10:0/a-17:0) + Water => DG(10:0/a-17:0/0:0) + Phosphate; catalysed by Phosphatidate phosphatase LPIN1 (LPIN1)
5. Isotetracosanoyl-CoA + DG(10:0/a-17:0/0:0) => Coenzyme A + TG(10:0/a-17:0/i-24:0); catalysed by Diacylglycerol O-acyltransferase 1 (DGAT1)

Linked pathways
Glycolysis via Dihydroxyacetone phosphate

Proteins
Glycerol-3-phosphate acyltransferase 1, mitochondrial (GPAM, Q9HCL2); Glycerol-3-phosphate dehydrogenase [NAD(+)], cytoplasmic (GPD1, P21695); 1-acyl-sn-glycerol-3-phosphate acyltransferase alpha (AGPAT1, Q99943); Diacylglycerol O-acyltransferase 1 (DGAT1, O75907); Phosphatidate phosphatase LPIN1 (LPIN1, Q14693)

Metabolites
Anteisoheptadecanoyl-CoA; Coenzyme A; DG(10:0/a-17:0/0:0); Decanoyl-CoA; Dihydroxyacetone phosphate; Glycerol 3-phosphate; Hydrogen Ion; Isotetracosanoyl-CoA; LPA(10:0/0:0); NAD; NADH; PA(10:0/a-17:0); Phosphate; TG(10:0/a-17:0/i-24:0); Water

References
PMID 18238778, PMID 21873652, PMID 16214399, PMID 8944226, PMID 24549054, PMID 7772607, PMID 14702039, PMID 17974005

Pathway: De Novo Triacylglycerol Biosynthesis TG(10:0/a-17:0/i-24:0) (SMP0032008, PW032907)